# Carbon metabolism - Corynebacterium ramonii FRC0011
KEGG pathway cus01200
Organism: Corynebacterium ramonii FRC0011 (Prokaryotes > Bacteria > Actinomycetota > Corynebacterium)
Derived from the reference map by orthology, which does not show that the pathway is active here.
Class: Pathway map

[Pentose phosphate pathway (Pentose phosphate cycle) (module M00004, complete in this genome)]
1) beta-D-Glucose 6-phosphate => D-Glucono-1,5-lactone 6-phosphate. beta-D-Glucose 6-phosphate + NADP+ <=> D-Glucono-1,5-lactone 6-phosphate + NADPH + H+ (R02736, EC 1.1.1.363, 1.1.1.49). Catalysed by glucose-6-phosphate 1-dehydrogenase: zwf (CulFRC11_1183). Alternatively: beta-D-Glucose 6-phosphate + NAD+ <=> D-Glucono-1,5-lactone 6-phosphate + NADH + H+ (R10907, EC 1.1.1.363). Catalysed by glucose-6-phosphate 1-dehydrogenase: zwf.
2) D-Glucono-1,5-lactone 6-phosphate => 6-Phospho-D-gluconate. D-Glucono-1,5-lactone 6-phosphate + H2O <=> 6-Phospho-D-gluconate (R02035, EC 3.1.1.31). Catalysed by 6-phosphogluconolactonase: pgl (CulFRC11_1185).
3) 6-Phospho-D-gluconate => D-Ribulose 5-phosphate. 6-Phospho-D-gluconate + NADP+ <=> D-Ribulose 5-phosphate + CO2 + NADPH + H+ (R01528, EC 1.1.1.44). Catalysed by 6-phosphogluconate dehydrogenase: gnd (CulFRC11_1083). Alternatively: 6-Phospho-D-gluconate + NAD+ <=> D-Ribulose 5-phosphate + CO2 + NADH + H+ (R10221, EC 1.1.1.343). Catalysed by 6-phosphogluconate dehydrogenase: gnd.
4) D-Ribulose 5-phosphate <=> D-Xylulose 5-phosphate (R01529, EC 5.1.3.1). Catalysed by ribulose-phosphate 3-epimerase: rpe (CulFRC11_1200).
5) From the product of step 3: D-Ribulose 5-phosphate <=> D-Ribose 5-phosphate. D-Ribose 5-phosphate <=> D-Ribulose 5-phosphate (R01056, EC 5.3.1.6). Catalysed by ribose 5-phosphate isomerase B: ripB (CulFRC11_1682).
6) D-Ribose 5-phosphate + D-Xylulose 5-phosphate <=> Sedoheptulose 7-phosphate + D-Glyceraldehyde 3-phosphate. Sedoheptulose 7-phosphate + D-Glyceraldehyde 3-phosphate <=> D-Ribose 5-phosphate + D-Xylulose 5-phosphate (R01641, EC 2.2.1.1). Catalysed by transketolase: tkt (CulFRC11_1181).
7) Sedoheptulose 7-phosphate + D-Glyceraldehyde 3-phosphate <=> D-Erythrose 4-phosphate + D-Fructose 6-phosphate (R08575, EC 2.2.1.2). Catalysed by transaldolase: tal (CulFRC11_1182).
8) D-Erythrose 4-phosphate + D-Xylulose 5-phosphate <=> D-Fructose 6-phosphate + D-Glyceraldehyde 3-phosphate. D-Fructose 6-phosphate + D-Glyceraldehyde 3-phosphate <=> D-Erythrose 4-phosphate + D-Xylulose 5-phosphate (R01067, EC 2.2.1.1). Catalysed by transketolase: tkt.
9) D-Fructose 6-phosphate <=> alpha-D-Glucose 6-phosphate. alpha-D-Glucose 6-phosphate <=> D-Fructose 6-phosphate (R13199, EC 5.3.1.9). Catalysed by glucose-6-phosphate isomerase: pgi (CulFRC11_0687).
10) alpha-D-Glucose 6-phosphate <=> beta-D-Glucose 6-phosphate (R02739, EC 5.3.1.9). Catalysed by glucose-6-phosphate isomerase: pgi.

[Glycolysis (Embden-Meyerhof pathway), glucose => pyruvate (module M00001, complete in this genome)]
1) alpha-D-Glucose => alpha-D-Glucose 6-phosphate. ATP + alpha-D-Glucose <=> ADP + alpha-D-Glucose 6-phosphate (R01786, EC 2.7.1.2). Catalysed by glucokinase: glk (CulFRC11_1507), nanK (CulFRC11_2164). Alternatively: Polyphosphate + alpha-D-Glucose <=> Polyphosphate + alpha-D-Glucose 6-phosphate (R02189, EC 2.7.1.63). Catalysed by polyphosphate glucokinase: ppgK (CulFRC11_1291).
2) alpha-D-Glucose 6-phosphate <=> D-Fructose 6-phosphate. Reaction R13199 (pgi), as in step 9 of module M00004.
3) D-Fructose 6-phosphate => D-Fructose 1,6-bisphosphate. ATP + D-Fructose 6-phosphate <=> ADP + D-Fructose 1,6-bisphosphate (R00756, EC 2.7.1.11). Catalysed by ATP-dependent phosphofructokinase / diphosphate-dependent phosphofructokinase: pfkA (CulFRC11_0936).
4) D-Fructose 1,6-bisphosphate <=> Glycerone phosphate + D-Glyceraldehyde 3-phosphate (R01068, EC 4.1.2.13). Catalysed by fructose-bisphosphate aldolase, class II: fbaA (CulFRC11_1958).
5) Glycerone phosphate <=> D-Glyceraldehyde 3-phosphate. D-Glyceraldehyde 3-phosphate <=> Glycerone phosphate (R01015, EC 5.3.1.1). Catalysed by triosephosphate isomerase (TIM): tpiA (CulFRC11_1188).
6) D-Glyceraldehyde 3-phosphate <=> 3-Phospho-D-glyceroyl phosphate. D-Glyceraldehyde 3-phosphate + Orthophosphate + NAD+ <=> 3-Phospho-D-glyceroyl phosphate + NADH + H+ (R01061, EC 1.2.1.12). Catalysed by glyceraldehyde 3-phosphate dehydrogenase (phosphorylating): gap (CulFRC11_0740), gapA (CulFRC11_1190).
7) 3-Phospho-D-glyceroyl phosphate <=> 3-Phospho-D-glycerate. ATP + 3-Phospho-D-glycerate <=> ADP + 3-Phospho-D-glyceroyl phosphate (R01512, EC 2.7.2.3). Catalysed by phosphoglycerate kinase: pgk (CulFRC11_1189).
8) 3-Phospho-D-glycerate <=> 2-Phospho-D-glycerate. 2-Phospho-D-glycerate <=> 3-Phospho-D-glycerate (R01518, EC 5.4.2.11). Catalysed by 2,3-bisphosphoglycerate-dependent phosphoglycerate mutase: gpmA (CulFRC11_0300).
9) 2-Phospho-D-glycerate <=> Phosphoenolpyruvate. 2-Phospho-D-glycerate <=> Phosphoenolpyruvate + H2O (R00658, EC 4.2.1.11). Catalysed by enolase 1/2/3: eno (CulFRC11_0763).
10) Phosphoenolpyruvate => Pyruvate. ATP + Pyruvate <=> ADP + Phosphoenolpyruvate (R00200, EC 2.7.1.40). Catalysed by pyruvate kinase: pyk (CulFRC11_1439).

[Citrate cycle (TCA cycle, Krebs cycle) (module M00009, complete in this genome)]
1) Acetyl-CoA + Oxaloacetate <=> Citrate. Citrate + CoA <=> Acetyl-CoA + H2O + Oxaloacetate (R00351, EC 2.3.3.1). Catalysed by citrate synthase: gltA (CulFRC11_0651).
2) Citrate => Isocitrate. Citrate <=> cis-Aconitate + H2O (R01325, EC 4.2.1.3). Catalysed by aconitate hydratase: acn (CulFRC11_1160). Then: Isocitrate <=> cis-Aconitate + H2O (R01900, EC 4.2.1.3). Catalysed by aconitate hydratase: acn. Alternatively: Citrate <=> Isocitrate (R01324, EC 4.2.1.3). Catalysed by aconitate hydratase: acn.
3) Isocitrate => 2-Oxoglutarate. Isocitrate + NADP+ <=> Oxalosuccinate + NADPH + H+ (R01899, EC 1.1.1.42). Catalysed by isocitrate dehydrogenase: icd (CulFRC11_0507). Then: Oxalosuccinate <=> 2-Oxoglutarate + CO2 (R00268, EC 1.1.1.42). Catalysed by isocitrate dehydrogenase: icd. Alternatively: Isocitrate + NADP+ <=> 2-Oxoglutarate + CO2 + NADPH + H+ (R00267, EC 1.1.1.42). Catalysed by isocitrate dehydrogenase: icd.
4) 2-Oxoglutarate + Enzyme N6-(lipoyl)lysine => [Dihydrolipoyllysine-residue succinyltransferase] S-succinyldihydrolipoyllysine. 2-Oxoglutarate + Thiamin diphosphate <=> 3-Carboxy-1-hydroxypropyl-ThPP + CO2 (R00621, EC 1.2.4.2). Catalysed by multifunctional 2-oxoglutarate metabolism enzyme: odhA (CulFRC11_0851). Then: 3-Carboxy-1-hydroxypropyl-ThPP + Enzyme N6-(lipoyl)lysine <=> [Dihydrolipoyllysine-residue succinyltransferase] S-succinyldihydrolipoyllysine + Thiamin diphosphate (R03316, EC 1.2.4.2). Catalysed by multifunctional 2-oxoglutarate metabolism enzyme: odhA. Alternatively: 2-Oxoglutarate + Enzyme N6-(lipoyl)lysine <=> [Dihydrolipoyllysine-residue succinyltransferase] S-succinyldihydrolipoyllysine + CO2 (R01700, EC 1.2.4.2). Catalysed by multifunctional 2-oxoglutarate metabolism enzyme: odhA.
5) [Dihydrolipoyllysine-residue succinyltransferase] S-succinyldihydrolipoyllysine => Succinyl-CoA + Enzyme N6-(dihydrolipoyl)lysine. Succinyl-CoA + Enzyme N6-(dihydrolipoyl)lysine <=> CoA + [Dihydrolipoyllysine-residue succinyltransferase] S-succinyldihydrolipoyllysine (R02570, EC 2.3.1.61). Catalysed by multifunctional 2-oxoglutarate metabolism enzyme: odhA.
6) Enzyme N6-(dihydrolipoyl)lysine => Enzyme N6-(lipoyl)lysine. Enzyme N6-(dihydrolipoyl)lysine + NAD+ <=> Enzyme N6-(lipoyl)lysine + NADH + H+ (R07618, EC 1.8.1.4). Catalysed by dihydrolipoyl dehydrogenase: lpd (CulFRC11_0282).
7) Succinyl-CoA <=> Succinate. Succinyl-CoA + Acetate <=> Acetyl-CoA + Succinate (R10343, EC 2.8.3.18). Catalysed by succinyl-CoA:acetate CoA-transferase: cat (CulFRC11_1793).
8) Succinate <=> Fumarate. Quinone + Succinate <=> Hydroquinone + Fumarate (R02164, EC 1.3.5.1). Catalysed by succinate dehydrogenase flavoprotein subunit: sdhA (CulFRC11_0285); succinate dehydrogenase iron-sulfur subunit: sdhB (CulFRC11_0286); succinate dehydrogenase cytochrome b subunit: sdhC (CulFRC11_0284).
9) Fumarate <=> (S)-Malate. (S)-Malate <=> Fumarate + H2O (R01082, EC 4.2.1.2). Catalysed by fumarate hydratase, class II: fumC (CulFRC11_0788).
10) (S)-Malate => Oxaloacetate. (S)-Malate + NAD+ <=> Oxaloacetate + NADH + H+ (R00342, EC 1.1.1.37). Catalysed by malate dehydrogenase: mdh (CulFRC11_1670). Alternatively: (S)-Malate + Quinone <=> Oxaloacetate + Hydroquinone (R00361, EC 1.1.5.4). Catalysed by malate dehydrogenase (quinone): mqo (CulFRC11_1376).

[Glycine cleavage system (module M00621, complete in this genome)]
1) Glycine + Lipoylprotein <=> [Protein]-S8-aminomethyldihydrolipoyllysine + CO2 (R03425, EC 1.4.4.2). Catalysed by glycine cleavage system P protein (glycine dehydrogenase): gcvP (CulFRC11_1529).
2) [Protein]-S8-aminomethyldihydrolipoyllysine + Tetrahydrofolate <=> Dihydrolipoylprotein + 5,10-Methylenetetrahydrofolate + Ammonia (R04125, EC 2.1.2.10). Catalysed by glycine cleavage system T protein (aminomethyltransferase): gcvT (CulFRC11_1530).
3) Dihydrolipoylprotein => Lipoylprotein. Dihydrolipoylprotein + NAD+ <=> Lipoylprotein + NADH + H+ (R03815, EC 1.8.1.4). Catalysed by dihydrolipoyl dehydrogenase: lpd.
4) From the substrate of step 2: Glycine + Tetrahydrofolate => Ammonia + 5,10-Methylenetetrahydrofolate. Glycine + Tetrahydrofolate + NAD+ <=> 5,10-Methylenetetrahydrofolate + Ammonia + CO2 + NADH + H+ (R01221, EC 1.4.1.27). Catalysed by glycine cleavage system P protein (glycine dehydrogenase): gcvP; dihydrolipoyl dehydrogenase: lpd; glycine cleavage system T protein (aminomethyltransferase): gcvT; glycine cleavage system H protein: gcvH (CulFRC11_1531).

[Serine biosynthesis, glycerate-3P => serine (module M00020, complete in this genome)]
1) 3-Phospho-D-glycerate => 3-Phosphonooxypyruvate. 3-Phospho-D-glycerate + NAD+ <=> 3-Phosphonooxypyruvate + NADH + H+ (R01513, EC 1.1.1.95). Catalysed by D-3-phosphoglycerate dehydrogenase / 2-oxoglutarate reductase: serA (CulFRC11_0954).
2) 3-Phosphonooxypyruvate => O-Phospho-L-serine. O-Phospho-L-serine + 2-Oxoglutarate <=> 3-Phosphonooxypyruvate + L-Glutamate (R04173, EC 2.6.1.52). Catalysed by phosphoserine aminotransferase: serC (CulFRC11_0650).
3) O-Phospho-L-serine => L-Serine. O-Phospho-L-serine + H2O <=> L-Serine + Orthophosphate (R00582, EC 3.1.3.3). Catalysed by phosphoserine phosphatase: serB2 (CulFRC11_1741).

[Propanoyl-CoA metabolism, propanoyl-CoA => succinyl-CoA (module M00741, complete in this genome)]
1) Propanoyl-CoA => (S)-Methylmalonyl-CoA. ATP + Propanoyl-CoA + HCO3- <=> ADP + Orthophosphate + (S)-Methylmalonyl-CoA (R01859, EC 6.4.1.3). Catalysed by acetyl-CoA/propionyl-CoA/long-chain acyl-CoA carboxylase, biotin carboxylase, biotin carboxyl carrier protein: accBC (CulFRC11_0528); propionyl-CoA/long-chain acyl-CoA carboxylase carboxyl transferase subunit: pccB1 (CulFRC11_0537), pccB2 (CulFRC11_0538); acyl-CoA carboxylase epsilon subunit: accE (CulFRC11_0536).
2) (S)-Methylmalonyl-CoA => (R)-Methylmalonyl-CoA. (R)-Methylmalonyl-CoA <=> (S)-Methylmalonyl-CoA (R02765, EC 5.1.99.1). Catalysed by methylmalonyl-CoA/ethylmalonyl-CoA epimerase: CulFRC11_0909.
3) (R)-Methylmalonyl-CoA <=> Succinyl-CoA (R00833, EC 5.4.99.2). Catalysed by methylmalonyl-CoA mutase: sbm (CulFRC11_1149), mutA (CulFRC11_1150).

[Cysteine biosynthesis, serine => cysteine (module M00021, complete in this genome)]
1) L-Serine => O-Acetyl-L-serine. L-Serine + Acetyl-CoA <=> O-Acetyl-L-serine + CoA (R00586, EC 2.3.1.30). Catalysed by serine O-acetyltransferase: cysE (CulFRC11_1780).
2) O-Acetyl-L-serine + Hydrogen sulfide => L-Cysteine. O-Acetyl-L-serine + Hydrogen sulfide <=> L-Cysteine + Acetate (R00897, EC 2.5.1.47). Catalysed by cysteine synthase: CulFRC11_1779.

[Phosphate acetyltransferase-acetate kinase pathway, acetyl-CoA => acetate (module M00579, complete in this genome)]
1) Acetyl-CoA <=> Acetyl phosphate. Acetyl-CoA + Orthophosphate <=> CoA + Acetyl phosphate (R00230, EC 2.3.1.8). Catalysed by phosphate acetyltransferase: eutD (CulFRC11_1927).
2) Acetyl phosphate <=> Acetate. ATP + Acetate <=> ADP + Acetyl phosphate (R00315, EC 2.7.2.1). Catalysed by acetate kinase: ackA (CulFRC11_1926).

[Reductive pentose phosphate cycle (Calvin cycle) (module M00165, partly present)]
1) CO2 + D-Ribulose 1,5-bisphosphate => 3-Phospho-D-glycerate. Reaction R00024. No gene is listed for this step.
2) 3-Phospho-D-glycerate <=> 3-Phospho-D-glyceroyl phosphate. Reaction R01512 (pgk), as in step 7 of module M00001.
3) 3-Phospho-D-glyceroyl phosphate <=> D-Glyceraldehyde 3-phosphate. Reaction R01061 (gap, gapA), as in step 6 of module M00001.
4) D-Glyceraldehyde 3-phosphate <=> Glycerone phosphate. Reaction R01015 (tpiA), as in step 5 of module M00001.
5) D-Glyceraldehyde 3-phosphate + Glycerone phosphate <=> D-Fructose 1,6-bisphosphate. Reaction R01068 (fbaA), as in step 4 of module M00001.
6) D-Fructose 1,6-bisphosphate => D-Fructose 6-phosphate. D-Fructose 1,6-bisphosphate + H2O <=> D-Fructose 6-phosphate + Orthophosphate (R00762, EC 3.1.3.11). Catalysed by fructose-1,6-bisphosphatase II: glpX (CulFRC11_0789).
7) D-Fructose 6-phosphate + D-Glyceraldehyde 3-phosphate <=> D-Erythrose 4-phosphate + D-Xylulose 5-phosphate. Reaction R01067 (tkt), as in step 8 of module M00004.
8) D-Erythrose 4-phosphate + Glycerone phosphate => Sedoheptulose 1,7-bisphosphate. Sedoheptulose 1,7-bisphosphate <=> Glycerone phosphate + D-Erythrose 4-phosphate (R01829, EC 4.1.2.13). Catalysed by fructose-bisphosphate aldolase, class II: fbaA.
9) From the product of step 7: D-Erythrose 4-phosphate + D-Fructose 6-phosphate <=> Sedoheptulose 7-phosphate + D-Glyceraldehyde 3-phosphate. Reaction R08575 (tal), as in step 7 of module M00004.
10) From the product of step 8: Sedoheptulose 1,7-bisphosphate => Sedoheptulose 7-phosphate. Reaction R01845. No gene is listed for this step.
11) Sedoheptulose 7-phosphate + D-Glyceraldehyde 3-phosphate <=> D-Ribose 5-phosphate + D-Xylulose 5-phosphate. Reaction R01641 (tkt), as in step 6 of module M00004.
12) D-Ribose 5-phosphate <=> D-Ribulose 5-phosphate. Reaction R01056 (ripB), as in step 5 of module M00004.
13) From the product of step 11: D-Xylulose 5-phosphate <=> D-Ribulose 5-phosphate. Reaction R01529 (rpe), as in step 4 of module M00004.
14) D-Ribulose 5-phosphate => D-Ribulose 1,5-bisphosphate. Reaction R01523. No gene is listed for this step.

[Further reactions]
- Acetyl-CoA => Malonyl-CoA. ATP + Acetyl-CoA + HCO3- <=> ADP + Orthophosphate + Malonyl-CoA (R00742, EC 6.4.1.2). Catalysed by acetyl-CoA/propionyl-CoA/long-chain acyl-CoA carboxylase, biotin carboxylase, biotin carboxyl carrier protein: accBC.
- Phosphoenolpyruvate => Oxaloacetate. Orthophosphate + Oxaloacetate <=> H2O + Phosphoenolpyruvate + CO2 (R00345, EC 4.1.1.31). Catalysed by phosphoenolpyruvate carboxylase: ppc (CulFRC11_1187).
- (2S)-Ethylmalonyl-CoA <=> (2R)-Ethylmalonyl-CoA (R09979, EC 5.1.99.1). Catalysed by methylmalonyl-CoA/ethylmalonyl-CoA epimerase: CulFRC11_0909.
- Pyruvate => Oxaloacetate. ATP + Pyruvate + HCO3- <=> ADP + Orthophosphate + Oxaloacetate (R00344, EC 6.4.1.1). Catalysed by pyruvate carboxylase: pyc (CulFRC11_0525).
- Hydrogen peroxide => Oxygen. 2 Hydrogen peroxide <=> Oxygen + 2 H2O (R00009, EC 1.11.1.6). Catalysed by catalase: katA (CulFRC11_0226).
- Glycine => L-Serine. 5,10-Methylenetetrahydrofolate + Glycine + H2O <=> Tetrahydrofolate + L-Serine (R00945, EC 2.1.2.1). Catalysed by glycine hydroxymethyltransferase: glyA (CulFRC11_0779).
- Formate + Tetrahydrofolate => 10-Formyltetrahydrofolate. Tetrahydrofolate + Formate + ATP <=> ADP + Orthophosphate + 10-Formyltetrahydrofolate (R00943, EC 6.3.4.3). Catalysed by formate--tetrahydrofolate ligase: fhs (CulFRC11_1125).
- 10-Formyltetrahydrofolate => 5,10-Methenyltetrahydrofolate. 5,10-Methenyltetrahydrofolate + H2O <=> 10-Formyltetrahydrofolate + H+ (R01655, EC 3.5.4.9). Catalysed by methylenetetrahydrofolate dehydrogenase (NADP+) / methenyltetrahydrofolate cyclohydrolase: folD (CulFRC11_0496).
- 5,10-Methenyltetrahydrofolate => 5,10-Methylenetetrahydrofolate. 5,10-Methylenetetrahydrofolate + NADP+ <=> 5,10-Methenyltetrahydrofolate + NADPH (R01220, EC 1.5.1.5). Catalysed by methylenetetrahydrofolate dehydrogenase (NADP+) / methenyltetrahydrofolate cyclohydrolase: folD.
- 5,10-Methylenetetrahydrofolate => 5-Methyltetrahydrofolate. 5-Methyltetrahydrofolate + NAD+ <=> 5,10-Methylenetetrahydrofolate + NADH + H+ (R07168, EC 1.5.1.54). Catalysed by methylenetetrahydrofolate reductase (NADH): metF (CulFRC11_1498).
- D-Ribose 5-phosphate <=> 5-Phospho-alpha-D-ribose 1-diphosphate. ATP + D-Ribose 5-phosphate <=> AMP + 5-Phospho-alpha-D-ribose 1-diphosphate (R01049, EC 2.7.6.1). Catalysed by ribose-phosphate pyrophosphokinase: prs (CulFRC11_0752).
- (Z)-But-2-ene-1,2,3-tricarboxylate <=> (2S,3R)-3-Hydroxybutane-1,2,3-tricarboxylate. (2S,3R)-3-Hydroxybutane-1,2,3-tricarboxylate <=> (Z)-But-2-ene-1,2,3-tricarboxylate + H2O (R04425, EC 4.2.1.99). Catalysed by aconitate hydratase A / 2-methylisocitrate dehydratase: acn.
- Pyruvate => Acetyl-CoA. Pyruvate + CoA + NAD+ <=> Acetyl-CoA + CO2 + NADH + H+ (R00209, EC 1.2.1.104). Catalysed by pyruvate dehydrogenase E1 component: aceE (CulFRC11_1573); dihydrolipoyl dehydrogenase: lpd; pyruvate dehydrogenase E2 component (dihydrolipoyllysine-residue acetyltransferase): aceF (CulFRC11_1528).
- 2-Oxoglutarate => Succinyl-CoA. 2-Oxoglutarate + CoA + NAD+ <=> Succinyl-CoA + CO2 + NADH + H+ (R08549, EC 1.2.1.105). Catalysed by dihydrolipoyl dehydrogenase: lpd; multifunctional 2-oxoglutarate metabolism enzyme: odhA.
- alpha-D-Glucose 6-phosphate <=> beta-D-Fructose 6-phosphate (R02740, EC 5.3.1.9). Catalysed by glucose-6-phosphate isomerase: pgi.
- L-Serine => Ammonia + Pyruvate. L-Serine <=> Pyruvate + Ammonia (R00220, EC 4.3.1.17, 4.3.1.19). Catalysed by L-serine dehydratase: sdaA (CulFRC11_0414), sdaB (CulFRC11_1240); threonine dehydratase: ilvA (CulFRC11_1465).
- D-Gluconic acid => 6-Phospho-D-gluconate. ATP + D-Gluconic acid <=> ADP + 6-Phospho-D-gluconate (R01737, EC 2.7.1.12). Catalysed by gluconokinase: idnK (CulFRC11_0189).

[Modules complete in this genome]
- Serine biosynthesis, glycerate-3P => serine (M00020)
- Cysteine biosynthesis, serine => cysteine (M00021)
- Citrate cycle, first carbon oxidation, oxaloacetate => 2-oxoglutarate (M00010)
- Citrate cycle, second carbon oxidation, 2-oxoglutarate => oxaloacetate (M00011)
- Glycolysis, core module involving three-carbon compounds (M00002)
- Pentose phosphate pathway (Pentose phosphate cycle) (M00004)
- PRPP biosynthesis, ribose-5P => PRPP (M00005)
- Pentose phosphate pathway, oxidative phase, glucose-6P => ribulose-5P (M00006)
- Glycolysis (Embden-Meyerhof pathway), glucose => pyruvate (M00001)
- Pentose phosphate pathway, non-oxidative phase, fructose-6P => ribose-5P (M00007)
- Citrate cycle (TCA cycle, Krebs cycle) (M00009)
- Propanoyl-CoA metabolism, propanoyl-CoA => succinyl-CoA (M00741)
- Glycine cleavage system (M00621)
- Phosphate acetyltransferase-acetate kinase pathway, acetyl-CoA => acetate (M00579)
- CAM (Crassulacean acid metabolism), dark (M00168)
- Pyruvate oxidation, pyruvate => acetyl-CoA (M00307)
